(43) Vitamin B5- phosphopantothenate biosynthesis I in an organism or community that the file does not name
Subsystem of dec_sp_cf (Porthmeus/MeMoMe), a genome-scale metabolic model of an organism or community that the file does not name. It holds 4 reactions.

1. (R)-Pantoate:beta-alanine ligase (AMP-forming), EC 6.3.2.1
   beta-Alanine + Pantoate + ATP → PPi + PAN + AMP + H+  (cytosol)

2. ATP:pantothenate 4'-phosphotransferase, EC 2.7.1.33
   ATP + PAN ⇌ ADP + 4-phosphopantothenate + H+  (cytosol)

3. 5,10-Methylenetetrahydrofolate:3-methyl-2-oxobutanoate, EC 2.1.2.11
   3-Methyl-2-oxobutanoate + H2O + 5-10-Methylenetetrahydrofolate ⇌ Tetrahydrofolate + 2-Dehydropantoate  (cytosol)

4. (R)-Pantoate:NADP+ 2-oxidoreductase, EC 1.1.1.169
   Pantoate + NADP ⇌ NADPH + H+ + 2-Dehydropantoate  (cytosol)